Pathway: Microbial metabolism in diverse environments - Paenibacillus beijingensis (part 1 of 2)
KEGG pathway pbj01120
Organism: Paenibacillus beijingensis (Prokaryotes > Bacteria > Bacilli > Paenibacillus)
Projected from a reference pathway through KEGG orthologs, so not all of it need apply to this organism.
Class: Pathway map

Pentose phosphate pathway (Pentose phosphate cycle) (module M00004, complete in this genome)
Step 1: beta-D-Glucose 6-phosphate <=> D-Glucono-1,5-lactone 6-phosphate. beta-D-Glucose 6-phosphate + NADP+ <=> D-Glucono-1,5-lactone 6-phosphate + NADPH + H+ (R02736, EC 1.1.1.363, 1.1.1.49). Catalysed by glucose-6-phosphate 1-dehydrogenase: VN24_03155, VN24_04675. Alternatively: beta-D-Glucose 6-phosphate + NAD+ <=> D-Glucono-1,5-lactone 6-phosphate + NADH + H+ (R10907, EC 1.1.1.363). Catalysed by glucose-6-phosphate 1-dehydrogenase: VN24_03155, VN24_04675.
Step 2: D-Glucono-1,5-lactone 6-phosphate <=> 6-Phospho-D-gluconate. D-Glucono-1,5-lactone 6-phosphate + H2O <=> 6-Phospho-D-gluconate (R02035, EC 3.1.1.31). Catalysed by 6-phosphogluconolactonase: VN24_21740.
Step 3: 6-Phospho-D-gluconate <=> D-Ribulose 5-phosphate. 6-Phospho-D-gluconate + NADP+ <=> D-Ribulose 5-phosphate + CO2 + NADPH + H+ (R01528, EC 1.1.1.44). Catalysed by 6-phosphogluconate dehydrogenase: VN24_04685, VN24_19885. Alternatively: 6-Phospho-D-gluconate + NAD+ <=> D-Ribulose 5-phosphate + CO2 + NADH + H+ (R10221, EC 1.1.1.343). Catalysed by 6-phosphogluconate dehydrogenase: VN24_04685, VN24_19885.
Step 4: D-Ribulose 5-phosphate <=> D-Xylulose 5-phosphate (R01529, EC 5.1.3.1). Catalysed by ribulose-phosphate 3-epimerase: VN24_20165.
Step 5: From the product of step 3: D-Ribulose 5-phosphate <=> D-Ribose 5-phosphate. D-Ribose 5-phosphate <=> D-Ribulose 5-phosphate (R01056, EC 5.3.1.6). Catalysed by ribose 5-phosphate isomerase A: VN24_08565; ribose 5-phosphate isomerase B: VN24_08320.
Step 6: D-Ribose 5-phosphate + D-Xylulose 5-phosphate <=> Sedoheptulose 7-phosphate + D-Glyceraldehyde 3-phosphate. Sedoheptulose 7-phosphate + D-Glyceraldehyde 3-phosphate <=> D-Ribose 5-phosphate + D-Xylulose 5-phosphate (R01641, EC 2.2.1.1). Catalysed by transketolase: VN24_02865, VN24_04680.
Step 7: Sedoheptulose 7-phosphate + D-Glyceraldehyde 3-phosphate <=> D-Erythrose 4-phosphate + D-Fructose 6-phosphate (R08575, EC 2.2.1.2). Catalysed by transaldolase: VN24_02940.
Step 8: D-Erythrose 4-phosphate + D-Xylulose 5-phosphate <=> D-Fructose 6-phosphate + D-Glyceraldehyde 3-phosphate. D-Fructose 6-phosphate + D-Glyceraldehyde 3-phosphate <=> D-Erythrose 4-phosphate + D-Xylulose 5-phosphate (R01067, EC 2.2.1.1). Catalysed by transketolase: VN24_02865, VN24_04680.
Step 9: D-Fructose 6-phosphate <=> alpha-D-Glucose 6-phosphate. alpha-D-Glucose 6-phosphate <=> D-Fructose 6-phosphate (R13199, EC 5.3.1.9). Catalysed by glucose-6-phosphate isomerase: VN24_02780.
Step 10: alpha-D-Glucose 6-phosphate <=> beta-D-Glucose 6-phosphate (R02739, EC 5.3.1.9). Catalysed by glucose-6-phosphate isomerase: VN24_02780.

Formaldehyde assimilation, ribulose monophosphate pathway (module M00345, complete in this genome)
Step 1: D-Ribulose 5-phosphate + Formaldehyde <=> D-arabino-Hex-3-ulose 6-phosphate (R05338, EC 4.1.2.43). Catalysed by 3-hexulose-6-phosphate synthase: VN24_01055, VN24_04705.
Step 2: D-arabino-Hex-3-ulose 6-phosphate <=> D-Fructose 6-phosphate (R05339, EC 5.3.1.27). Catalysed by 6-phospho-3-hexuloisomerase: VN24_01050, VN24_04700.
Step 3: D-Fructose 6-phosphate <=> D-Fructose 1,6-bisphosphate. ATP + D-Fructose 6-phosphate <=> ADP + D-Fructose 1,6-bisphosphate (R00756, EC 2.7.1.11). Catalysed by 6-phosphofructokinase 1: VN24_00485.
Step 4: D-Fructose 1,6-bisphosphate <=> D-Glyceraldehyde 3-phosphate. D-Fructose 1,6-bisphosphate <=> Glycerone phosphate + D-Glyceraldehyde 3-phosphate (R01068, EC 4.1.2.13). Catalysed by fructose-bisphosphate aldolase, class II: kbaY (VN24_10920).

Assimilatory nitrate reduction, nitrate => ammonia (module M00531, complete in this genome)
Step 1: Nitrate <=> Nitrite. Nitrite + Acceptor + H2O <=> Nitrate + Reduced acceptor (R00798, EC 1.7.99.-). Catalysed by assimilatory nitrate reductase catalytic subunit: VN24_17545.
Step 2: Nitrite <=> Ammonia. Ammonia + 3 NAD+ + 2 H2O <=> Nitrite + 3 NADH + 3 H+ (R00787, EC 1.7.1.4). Catalysed by nitrite reductase [NAD(P)H] small subunit: VN24_17450; nitrite reductase [NAD(P)H] large subunit: VN24_17445, VN24_17540. Alternatively: Ammonia + 3 NADP+ + 2 H2O <=> Nitrite + 3 NADPH + 3 H+ (R00789, EC 1.7.1.4). Catalysed by nitrite reductase [NAD(P)H] small subunit: VN24_17450; nitrite reductase [NAD(P)H] large subunit: VN24_17445, VN24_17540.

Phosphate acetyltransferase-acetate kinase pathway, acetyl-CoA => acetate (module M00579, complete in this genome)
Step 1: Acetyl-CoA <=> Acetyl phosphate. Acetyl-CoA + Orthophosphate <=> CoA + Acetyl phosphate (R00230, EC 2.3.1.8). Catalysed by putative phosphotransacetylase: VN24_21265.
Step 2: Acetyl phosphate <=> Acetate. ATP + Acetate <=> ADP + Acetyl phosphate (R00315, EC 2.7.2.1). Catalysed by acetate kinase: VN24_13385, VN24_24500.

CAM (Crassulacean acid metabolism), dark (module M00168, complete in this genome)
Step 1: Phosphoenolpyruvate + CO2 <=> Oxaloacetate. Orthophosphate + Oxaloacetate <=> H2O + Phosphoenolpyruvate + CO2 (R00345, EC 4.1.1.31). Catalysed by phosphoenolpyruvate carboxylase: VN24_12930.
Step 2: Oxaloacetate <=> (S)-Malate. (S)-Malate + NAD+ <=> Oxaloacetate + NADH + H+ (R00342, EC 1.1.1.37). Catalysed by malate dehydrogenase: VN24_17360.

Reductive pentose phosphate cycle (Calvin cycle) (module M00165, partly present)
Step 1: CO2 + D-Ribulose 1,5-bisphosphate <=> 3-Phospho-D-glycerate. Reaction R00024. No gene is listed for this step.
Step 2: 3-Phospho-D-glycerate <=> 3-Phospho-D-glyceroyl phosphate. ATP + 3-Phospho-D-glycerate <=> ADP + 3-Phospho-D-glyceroyl phosphate (R01512, EC 2.7.2.3). Catalysed by phosphoglycerate kinase: pgk (VN24_11200).
Step 3: 3-Phospho-D-glyceroyl phosphate <=> D-Glyceraldehyde 3-phosphate. D-Glyceraldehyde 3-phosphate + Orthophosphate + NAD+ <=> 3-Phospho-D-glyceroyl phosphate + NADH + H+ (R01061, EC 1.2.1.12). Catalysed by glyceraldehyde 3-phosphate dehydrogenase (phosphorylating): VN24_06360, VN24_11195.
Step 4: D-Glyceraldehyde 3-phosphate <=> Glycerone phosphate (R01015, EC 5.3.1.1). Catalysed by triosephosphate isomerase (TIM): tpiA (VN24_11205).
Step 5: D-Glyceraldehyde 3-phosphate + Glycerone phosphate <=> D-Fructose 1,6-bisphosphate. Reaction R01068 (kbaY), as in step 4 of module M00345.
Step 6: D-Fructose 1,6-bisphosphate <=> D-Fructose 6-phosphate. D-Fructose 1,6-bisphosphate + H2O <=> D-Fructose 6-phosphate + Orthophosphate (R00762, EC 3.1.3.11). Catalysed by fructose-1,6-bisphosphatase II: glpX (VN24_02945).
Step 7: D-Fructose 6-phosphate + D-Glyceraldehyde 3-phosphate <=> D-Erythrose 4-phosphate + D-Xylulose 5-phosphate. Reaction R01067 (VN24_02865, VN24_04680), as in step 8 of module M00004.
Step 8: D-Erythrose 4-phosphate + Glycerone phosphate <=> Sedoheptulose 1,7-bisphosphate. Sedoheptulose 1,7-bisphosphate <=> Glycerone phosphate + D-Erythrose 4-phosphate (R01829, EC 4.1.2.13). Catalysed by fructose-bisphosphate aldolase, class II: kbaY.
Step 9: From the product of step 7: D-Erythrose 4-phosphate + D-Fructose 6-phosphate <=> Sedoheptulose 7-phosphate + D-Glyceraldehyde 3-phosphate. Reaction R08575 (VN24_02940), as in step 7 of module M00004.
Step 10: From the product of step 8: Sedoheptulose 1,7-bisphosphate <=> Sedoheptulose 7-phosphate. Reaction R01845. No gene is listed for this step.
Step 11: Sedoheptulose 7-phosphate + D-Glyceraldehyde 3-phosphate <=> D-Ribose 5-phosphate + D-Xylulose 5-phosphate. Reaction R01641 (VN24_02865, VN24_04680), as in step 6 of module M00004.
Step 12: D-Ribose 5-phosphate <=> D-Ribulose 5-phosphate. Reaction R01056 (VN24_08565, VN24_08320), as in step 5 of module M00004.
Step 13: From the product of step 11: D-Xylulose 5-phosphate <=> D-Ribulose 5-phosphate. Reaction R01529 (VN24_20165), as in step 4 of module M00004.
Step 14: D-Ribulose 5-phosphate <=> D-Ribulose 1,5-bisphosphate. Reaction R01523. No gene is listed for this step.

Reductive citrate cycle (Arnon-Buchanan cycle) (module M00173, partly present)
Step 1: Acetyl-CoA <=> Pyruvate. Reaction R01196 or R10866. No gene is listed for this step.
Step 2: Pyruvate <=> Phosphoenolpyruvate. Reaction R00199 or R00206. No gene is listed for this step.
Step 3: Phosphoenolpyruvate <=> Oxaloacetate. Reaction R00345 (VN24_12930), as in step 1 of module M00168.
Step 4: Oxaloacetate <=> (S)-Malate. Reaction R00342 (VN24_17360), as in step 2 of module M00168.
Step 5: (S)-Malate <=> Fumarate. (S)-Malate <=> Fumarate + H2O (R01082, EC 4.2.1.2). Catalysed by fumarate hydratase, class I: VN24_01795, VN24_14975; fumarate hydratase, class II: VN24_07530.
Step 6: Fumarate <=> Succinate. Quinone + Succinate <=> Hydroquinone + Fumarate (R02164, EC 1.3.5.1). Catalysed by succinate dehydrogenase flavoprotein subunit: sdhA (VN24_16090); succinate dehydrogenase iron-sulfur subunit: sdhB (VN24_16095); succinate dehydrogenase cytochrome b subunit: VN24_16085.
Step 7: Succinate <=> Succinyl-CoA. ATP + Succinate + CoA <=> ADP + Orthophosphate + Succinyl-CoA (R00405, EC 6.2.1.5). Catalysed by succinyl-CoA synthetase alpha subunit: VN24_20785; succinyl-CoA synthetase beta subunit: sucC (VN24_20780).
Step 8: Succinyl-CoA <=> 2-Oxoglutarate. Reaction R01197. No gene is listed for this step.
Step 9: 2-Oxoglutarate <=> Isocitrate. Isocitrate + NADP+ <=> 2-Oxoglutarate + CO2 + NADPH + H+ (R00267, EC 1.1.1.42). Catalysed by isocitrate dehydrogenase: VN24_17355.
Step 10: Isocitrate <=> cis-Aconitate. Isocitrate <=> cis-Aconitate + H2O (R01900, EC 4.2.1.3). Catalysed by aconitate hydratase A / 2-methylisocitrate dehydratase: VN24_07140.
Step 11: cis-Aconitate <=> Citrate. Citrate <=> cis-Aconitate + H2O (R01325, EC 4.2.1.3). Catalysed by aconitate hydratase A / 2-methylisocitrate dehydratase: VN24_07140.
Step 12: Citrate <=> (3S)-Citryl-CoA. Reaction R01322. No gene is listed for this step.
Step 13: (3S)-Citryl-CoA <=> Oxaloacetate + Acetyl-CoA. Reaction R00354. No gene is listed for this step.

Formaldehyde assimilation, serine pathway (module M00346, partly present)
Step 1: Glycine <=> L-Serine. 5,10-Methylenetetrahydrofolate + Glycine + H2O <=> Tetrahydrofolate + L-Serine (R00945, EC 2.1.2.1). Catalysed by glycine hydroxymethyltransferase: glyA (VN24_07455), VN24_08310.
Step 2: L-Serine <=> Hydroxypyruvate. Reaction R00588. No gene is listed for this step.
Step 3: Hydroxypyruvate <=> D-Glycerate. D-Glycerate + NAD+ <=> Hydroxypyruvate + NADH + H+ (R01388, EC 1.1.1.29, 1.1.1.81). Catalysed by glycerate dehydrogenase: VN24_02255; glyoxylate/hydroxypyruvate/2-ketogluconate reductase: VN24_18225.
Step 4: D-Glycerate <=> 2-Phospho-D-glycerate. D-Glycerate + ATP <=> 2-Phospho-D-glycerate + ADP (R08572, EC 2.7.1.165). Catalysed by glycerate 2-kinase: VN24_23110.
Step 5: 2-Phospho-D-glycerate <=> Phosphoenolpyruvate. 2-Phospho-D-glycerate <=> Phosphoenolpyruvate + H2O (R00658, EC 4.2.1.11). Catalysed by enolase 1/2/3: eno (VN24_11215).
Step 6: Phosphoenolpyruvate <=> Oxaloacetate. Reaction R00345 (VN24_12930), as in step 1 of module M00168.
Step 7: Oxaloacetate <=> (S)-Malate. Reaction R00342 (VN24_17360), as in step 2 of module M00168.
Step 8: (S)-Malate <=> L-Malyl-CoA. Reaction R01256. No gene is listed for this step.
Step 9: L-Malyl-CoA <=> Glyoxylate. Reaction R00473. No gene is listed for this step.
Step 10: Glyoxylate <=> Glycine. Reaction R00588. No gene is listed for this step.

Methylcitrate cycle (module M00982, partly present)
Step 1: Oxaloacetate + Propanoyl-CoA <=> 2-Methylcitrate. 2-Methylcitrate + CoA <=> Propanoyl-CoA + Oxaloacetate + H2O (R00931, EC 2.3.3.5). Catalysed by 2-methylcitrate synthase: VN24_17350.
Step 2: 2-Methylcitrate <=> 2-Methyl-trans-aconitate. Reaction R11263. No gene is listed for this step.
Step 3: 2-Methyl-trans-aconitate <=> (Z)-But-2-ene-1,2,3-tricarboxylate. Reaction R11264. No gene is listed for this step.
Step 4: (Z)-But-2-ene-1,2,3-tricarboxylate <=> (2S,3R)-3-Hydroxybutane-1,2,3-tricarboxylate. (2S,3R)-3-Hydroxybutane-1,2,3-tricarboxylate <=> (Z)-But-2-ene-1,2,3-tricarboxylate + H2O (R04425, EC 4.2.1.99). Catalysed by aconitate hydratase A / 2-methylisocitrate dehydratase: VN24_07140.
Step 5: (2S,3R)-3-Hydroxybutane-1,2,3-tricarboxylate <=> Succinate. Reaction R00409. No gene is listed for this step.
Step 6: Succinate <=> Fumarate. Reaction R02164 (sdhA, sdhB, VN24_16085), as in step 6 of module M00173.
Step 7: Fumarate <=> (S)-Malate. Reaction R01082 (VN24_01795, VN24_14975, VN24_07530), as in step 5 of module M00173.
Step 8: (S)-Malate <=> Oxaloacetate. Reaction R00342 (VN24_17360), as in step 2 of module M00168. Alternatively: (S)-Malate + Quinone <=> Oxaloacetate + Hydroquinone (R00361, EC 1.1.5.4). Catalysed by malate dehydrogenase (quinone): VN24_22690.

Semi-phosphorylative Entner-Doudoroff pathway, gluconate => glycerate-3P (module M00308, partly present)
Step 1: D-Gluconic acid <=> 2-Dehydro-3-deoxy-D-gluconate. Reaction R01538. No gene is listed for this step.
Step 2: 2-Dehydro-3-deoxy-D-gluconate <=> 2-Dehydro-3-deoxy-6-phospho-D-gluconate. ATP + 2-Dehydro-3-deoxy-D-gluconate <=> ADP + 2-Dehydro-3-deoxy-6-phospho-D-gluconate (R01541, EC 2.7.1.45). Catalysed by 2-dehydro-3-deoxygluconokinase: VN24_01065, VN24_25720.
Step 3: 2-Dehydro-3-deoxy-6-phospho-D-gluconate <=> D-Glyceraldehyde 3-phosphate + Pyruvate (R05605, EC 4.1.2.14). Catalysed by 2-dehydro-3-deoxyphosphogluconate aldolase / (4S)-4-hydroxy-2-oxoglutarate aldolase: VN24_04500, VN24_25725.
Step 4: D-Glyceraldehyde 3-phosphate <=> 3-Phospho-D-glyceroyl phosphate. Reaction R01061 (VN24_06360, VN24_11195), as in step 3 of module M00165.
Step 5: 3-Phospho-D-glyceroyl phosphate <=> 3-Phospho-D-glycerate. Reaction R01512 (pgk), as in step 2 of module M00165.

Coenzyme M biosynthesis (module M00358, partly present)
Step 1: Phosphoenolpyruvate <=> (2R)-O-Phospho-3-sulfolactate. (2R)-O-Phospho-3-sulfolactate <=> Sulfite + Phosphoenolpyruvate (R07476, EC 4.4.1.19). Catalysed by phosphosulfolactate synthase: VN24_25310.
Step 2: (2R)-O-Phospho-3-sulfolactate <=> (2R)-3-Sulfolactate. (2R)-O-Phospho-3-sulfolactate + H2O <=> (2R)-3-Sulfolactate + Orthophosphate (R05789, EC 3.1.3.71). Catalysed by 2-phosphosulfolactate phosphatase: VN24_25315.
Step 3: (2R)-3-Sulfolactate <=> 3-Sulfopyruvate. (2R)-3-Sulfolactate + NAD+ <=> 3-Sulfopyruvate + NADH + H+ (R07136, EC 1.1.1.37). Catalysed by malate dehydrogenase: VN24_17360.
Step 4: 3-Sulfopyruvate <=> Sulfoacetaldehyde. Reaction R05774. No gene is listed for this step.
Step 5: Sulfoacetaldehyde <=> Coenzyme M. Reaction R09153. No gene is listed for this step.

Assimilatory sulfate reduction, sulfate => H2S (module M00176, partly present)
Step 1: Sulfate <=> Adenylyl sulfate. ATP + Sulfate <=> Diphosphate + Adenylyl sulfate (R00529, EC 2.7.7.4). Catalysed by sulfate adenylyltransferase: sat (VN24_12815).
Step 2: Adenylyl sulfate <=> 3'-Phosphoadenylyl sulfate. Reaction R00509. No gene is listed for this step.
Step 3: 3'-Phosphoadenylyl sulfate <=> Sulfite. Thioredoxin + 3'-Phosphoadenylyl sulfate <=> Thioredoxin disulfide + Sulfite + Adenosine 3',5'-bisphosphate (R02021, EC 1.8.4.8). Catalysed by phosphoadenosine phosphosulfate reductase: VN24_12810.
Step 4: Sulfite <=> Hydrogen sulfide. Hydrogen sulfide + 3 NADP+ + 3 H2O <=> Sulfite + 3 NADPH + 3 H+ (R00858, EC 1.8.1.2). Catalysed by sulfite reductase (NADPH) flavoprotein alpha-component: VN24_13285; sulfite reductase (NADPH) hemoprotein beta-component: VN24_13290.

Further reactions
  Acetyl-CoA <=> Malonyl-CoA. ATP + Acetyl-CoA + HCO3- <=> ADP + Orthophosphate + Malonyl-CoA (R00742, EC 6.4.1.2). Catalysed by acetyl-CoA carboxylase, biotin carboxylase subunit: VN24_25255; acetyl-CoA carboxylase carboxyl transferase subunit beta: VN24_17310; acetyl-CoA carboxylase biotin carboxyl carrier protein: VN24_25260.
  Propenoyl-CoA <=> Propanoyl-CoA. Propanoyl-CoA + NADP+ <=> Propenoyl-CoA + NADPH + H+ (R00919, EC 1.3.1.-). Catalysed by acrylyl-CoA reductase (NADPH): VN24_14345.
  2-Hydroxymuconate <=> gamma-Oxalocrotonate (R03966, EC 5.3.2.6). Catalysed by 4-oxalocrotonate tautomerase: VN24_16110.
  4-Hydroxy-2-oxopentanoate <=> Pyruvate + Acetaldehyde. Acetaldehyde + Pyruvate <=> 4-Hydroxy-2-oxopentanoate (R00750, EC 4.1.3.39). Catalysed by 4-hydroxy 2-oxovalerate aldolase: VN24_02345, VN24_03460.
  Acetaldehyde <=> Acetyl-CoA. Acetaldehyde + CoA + NAD+ <=> Acetyl-CoA + NADH + H+ (R00228, EC 1.2.1.10). Catalysed by acetaldehyde dehydrogenase / alcohol dehydrogenase: VN24_13490.
  2-Hydroxy-5-methyl-cis,cis-muconate <=> 2-Oxo-5-methyl-cis-muconate (R05389, EC 5.3.2.6). Catalysed by 4-oxalocrotonate tautomerase: VN24_16110.
  Oxaloacetate + Acetyl-CoA <=> Citrate. Citrate + CoA <=> Acetyl-CoA + H2O + Oxaloacetate (R00351, EC 2.3.3.1, 2.3.3.5). Catalysed by citrate synthase: VN24_21970; 2-methylcitrate synthase: VN24_17350.
  Isocitrate <=> Oxalosuccinate. Isocitrate + NADP+ <=> Oxalosuccinate + NADPH + H+ (R01899, EC 1.1.1.42). Catalysed by isocitrate dehydrogenase: VN24_17355.
  Oxalosuccinate <=> 2-Oxoglutarate. Oxalosuccinate <=> 2-Oxoglutarate + CO2 (R00268, EC 1.1.1.42). Catalysed by isocitrate dehydrogenase: VN24_17355.
  2-Oxoglutarate <=> L-Glutamate. L-Glutamate + NADP+ + H2O <=> 2-Oxoglutarate + Ammonia + NADPH + H+ (R00248, EC 1.4.1.13). Catalysed by glutamate synthase (NADPH) large chain: VN24_04350; glutamate synthase (NADPH) small chain: VN24_23975.
  5-Aminopentanoate <=> 5-Oxopentanoate. 5-Aminopentanoate + 2-Oxoglutarate <=> 5-Oxopentanoate + L-Glutamate (R02274, EC 2.6.1.48). Catalysed by 4-aminobutyrate aminotransferase / (S)-3-amino-2-methylpropionate transaminase / 5-aminovalerate transaminase: VN24_09495.
  5-Oxopentanoate <=> Glutarate. 5-Oxopentanoate + NAD+ + H2O <=> Glutarate + NADH + H+ (R02401, EC 1.2.1.20). Catalysed by succinate-semialdehyde dehydrogenase / glutarate-semialdehyde dehydrogenase: gabD (VN24_13630), gabD (VN24_17485).
  L-Lysine <=> D-Lysine (R00460, EC 5.1.1.10). Catalysed by amino-acid racemase: VN24_08630.
  (3S)-3-Hydroxyadipyl-CoA <=> 3-Oxoadipyl-CoA. (3S)-3-Hydroxyadipyl-CoA + NAD+ <=> 3-Oxoadipyl-CoA + NADH + H+ (R06941, EC 1.1.1.157). Catalysed by 3-hydroxybutyryl-CoA dehydrogenase: VN24_18255, VN24_22330, VN24_24505.
  Acetate <=> Acetyl-CoA. ATP + Acetate + CoA <=> AMP + Diphosphate + Acetyl-CoA (R00235, EC 6.2.1.1). Catalysed by acetyl-CoA synthetase: VN24_19955.
  10-Formyltetrahydrofolate <=> 5,10-Methenyltetrahydrofolate. 5,10-Methenyltetrahydrofolate + H2O <=> 10-Formyltetrahydrofolate + H+ (R01655, EC 3.5.4.9). Catalysed by methylenetetrahydrofolate dehydrogenase (NADP+) / methenyltetrahydrofolate cyclohydrolase: VN24_25230.
  5,10-Methenyltetrahydrofolate <=> 5,10-Methylenetetrahydrofolate. 5,10-Methylenetetrahydrofolate + NADP+ <=> 5,10-Methenyltetrahydrofolate + NADPH (R01220, EC 1.5.1.5). Catalysed by methylenetetrahydrofolate dehydrogenase (NADP+) / methenyltetrahydrofolate cyclohydrolase: VN24_25230.
  5,10-Methylenetetrahydrofolate <=> 5-Methyltetrahydrofolate. 5-Methyltetrahydrofolate + NAD+ <=> 5,10-Methylenetetrahydrofolate + NADH + H+ (R07168, EC 1.5.1.54). Catalysed by methylenetetrahydrofolate reductase (NADH): VN24_25650; methionine synthase / methylenetetrahydrofolate reductase (NADH): VN24_20100.
  Cadaverine <=> 5-Aminopentanal. Cadaverine + 2-Oxoglutarate <=> 5-Aminopentanal + L-Glutamate (R12214, EC 2.6.1.82). Catalysed by putrescine aminotransferase: VN24_22145.
  Maleamate <=> Maleic acid. Maleic acid + Ammonia <=> Maleamate + H2O (R03540, EC 3.5.1.107). Catalysed by maleamate amidohydrolase: VN24_18340.
  Maleic acid <=> Fumarate (R01087, EC 5.2.1.1). Catalysed by maleate isomerase: VN24_09505.
  L-Aspartate <=> 4-Phospho-L-aspartate. ATP + L-Aspartate <=> ADP + 4-Phospho-L-aspartate (R00480, EC 2.7.2.4). Catalysed by aspartate kinase: VN24_21145, VN24_25325.
  4-Phospho-L-aspartate <=> L-Aspartate 4-semialdehyde. L-Aspartate 4-semialdehyde + Orthophosphate + NADP+ <=> 4-Phospho-L-aspartate + NADPH + H+ (R02291, EC 1.2.1.11). Catalysed by aspartate-semialdehyde dehydrogenase: VN24_21140, VN24_22800.
  p-Cumate <=> cis-2,3-Dihydroxy-2,3-dihydro-p-cumate. p-Cumate + Oxygen + NADH + H+ <=> cis-2,3-Dihydroxy-2,3-dihydro-p-cumate + NAD+ (R05247, EC 1.14.12.25). Catalysed by p-cumate 2,3-dioxygenase subunit alpha: VN24_05640; p-cumate 2,3-dioxygenase subunit beta: VN24_05635.
  Cyclohexane-1-carboxylate <=> Cyclohexane-1-carbonyl-CoA. Cyclohexane-1-carboxylate + CoA + ATP <=> Cyclohexane-1-carbonyl-CoA + AMP + Diphosphate (R05620, EC 6.2.1.-). Catalysed by cyclohexanecarboxylate-CoA ligase: VN24_23265.
  3-Oxopropanoate <=> Acetyl-CoA. 3-Oxopropanoate + CoA + NAD+ <=> Acetyl-CoA + CO2 + NADH + H+ (R00705, EC 1.2.1.18, 1.2.1.27). Catalysed by malonate-semialdehyde dehydrogenase (acetylating) / methylmalonate-semialdehyde dehydrogenase: VN24_02845.
  3-Oxopropanoate <=> Acetyl-CoA. 3-Oxopropanoate + CoA + NADP+ <=> Acetyl-CoA + CO2 + NADPH + H+ (R00706, EC 1.2.1.18). Catalysed by malonate-semialdehyde dehydrogenase (acetylating) / methylmalonate-semialdehyde dehydrogenase: VN24_02845.
  Ectoine <=> N(alpha)-Acetyl-L-2,4-diaminobutyrate. Ectoine + H2O <=> N(alpha)-Acetyl-L-2,4-diaminobutyrate (R09800, EC 3.5.4.44). Catalysed by ectoine hydrolase: VN24_22255.
  Phthalate <=> cis-4,5-Dihydroxycyclohexa-1(6),2-diene-1,2-dicarboxylate. Phthalate + Oxygen + NADH + H+ <=> cis-4,5-Dihydroxycyclohexa-1(6),2-diene-1,2-dicarboxylate + NAD+ (R03630, EC 1.14.12.7). Catalysed by phthalate 4,5-dioxygenase: VN24_18685.
  Glycolate <=> Glyoxylate. Glycolate + NADP+ <=> Glyoxylate + NADPH + H+ (R00465, EC 1.1.1.79). Catalysed by glyoxylate/hydroxypyruvate/2-ketogluconate reductase: VN24_18225.
  Glycolate <=> Glyoxylate. Glycolate + NAD+ <=> Glyoxylate + NADH + H+ (R00717, EC 1.1.1.29). Catalysed by glycerate dehydrogenase: VN24_02255.
  Pyruvate <=> Phosphoenolpyruvate. ATP + Pyruvate <=> ADP + Phosphoenolpyruvate (R00200, EC 2.7.1.40). Catalysed by pyruvate kinase: VN24_00675, VN24_17320.
